Riboflavin metabolism in Ruminococcus bromii 2 (metagenomic species pangenome msp_0045)
Subsystem of Gut microbiome atlas model msp_0045, a genome-scale metabolic model of Ruminococcus bromii 2 (metagenomic species pangenome msp_0045). It holds 5 reactions.
The model file names no subsystems; reactions are grouped by the subsystem or pathway that their identifiers have in BiGG, VMH, KEGG or MetaCyc, so a group may be only a fragment of its pathway.

1. pyrimidine phosphatase (rxn05039), EC 3.1.3.-
   H2O + 5-Amino-6--5-phosphoribitylaminouracil => Phosphate + H+ + 4--1-D-Ribitylamino-5-aminouracil  (cytosol)

2. 3,4-Dihydroxy-2-butanone 4-phosphate synthase (rxn05040), EC 4.1.99.12
   D-Ribulose5-phosphate => Formate + H+ + 3-4-dihydroxy-2-butanone4-phosphate  (cytosol)

3. ATP:FMN adenylyltransferase (rxn00122), EC 2.7.7.2
   ATP + FMN => PPi + FAD  (cytosol)

4. Riboflavin-5-phosphate phosphohydrolase (acid optimum) (rxn00391), EC 3.1.3.2
   H2O + FMN => Phosphate + H+ + Riboflavin  (cytosol)

5. ATP:riboflavin 5'-phosphotransferase (rxn00392), EC 2.7.1.26
   ATP + Riboflavin => ADP + FMN  (cytosol)